Citrate cycle (TCA cycle) in Saccharomyces cerevisiae S288C
Subsystem of The Consensus Genome-Scale Metabolic Model of Yeast (hongzhonglu/digital_cell_course), a genome-scale metabolic model of Saccharomyces cerevisiae S288C. It holds 16 reactions and 20 genes.

1. citrate synthase, peroxisomal (r_0301), EC 2.3.3.16
   acetyl-CoA + H2O + oxaloacetate -> citrate + CoA + H+  (peroxisome)
   Genes: CIT2
   Evidence: PMID 10587442

2. citrate to cis-aconitate(3-), cytoplasmic (r_0303), EC 4.2.1.3
   citrate <-> cis-aconitate + H2O  (cytoplasm)
   Genes: ACO1
   Evidence: PMID 15975908

3. cis-aconitate(3-) to isocitrate (r_2305), EC 4.2.1.3
   cis-aconitate + H2O <-> isocitrate  (cytoplasm)
   Genes: ACO1
   Evidence: PMID 15975908

4. isocitrate dehydrogenase (NADP) (r_0659), EC 1.1.1.42
   isocitrate + NADP(+) <-> 2-oxoglutarate + CO2 + NADPH  (cytoplasm)
   Genes: IDP2
   Evidence: PMID 9175438

5. fumarase, cytoplasmic (r_0452), EC 4.2.1.2
   fumarate + H2O <-> (S)-malate  (cytoplasm)
   Genes: FUM1
   Evidence: PMID 11585823, 20231875

6. malate dehydrogenase, cytoplasmic (r_0714), EC 1.1.1.37
   (S)-malate + NAD <-> H+ + NADH + oxaloacetate  (cytoplasm)
   Genes: MDH2
   Evidence: PMID 11914276

7. cis-aconitate(3-) to isocitrate (r_0280), EC 4.2.1.3
   cis-aconitate + H2O <-> isocitrate  (mitochondrion)
   Genes: ACO1
   Evidence: PMID 21623372

8. isocitrate dehydrogenase (r_2131), EC 1.1.1.42
   isocitrate + NADP(+) -> 2-oxoglutarate + CO2 + NADPH  (mitochondrion)
   Genes: IDP1
   Evidence: PMID 1989987, 8099357

9. oxoglutarate dehydrogenase (lipoamide) (r_0832), EC 1.2.4.2, 1.8.1.4, 2.3.1.61
   2-oxoglutarate + H+ + lipoamide -> CO2 + S(8)-succinyldihydrolipoamide  (mitochondrion)
   Genes: (KGD2 and LPD1 and KGD1 and KGD4) or (KGD2 and LPD1 and KGD1)
   Evidence: PMID 10224250

10. oxoglutarate dehydrogenase (dihydrolipoamide S-succinyltransferase) (r_0831), EC 1.2.4.2, 1.8.1.4, 2.3.1.61
   CoA + S(8)-succinyldihydrolipoamide -> dihydrolipoamide + succinyl-CoA  (mitochondrion)
   Genes: (KGD2 and LPD1 and KGD1 and KGD4) or (KGD2 and LPD1 and KGD1)
   Evidence: PMID 2178788

11. citrate synthase (r_0300), EC 2.3.3.1
   acetyl-CoA + H2O + oxaloacetate -> citrate + CoA + H+  (mitochondrion)
   Genes: CIT1 or CIT3
   Evidence: PMID 9140965

12. citrate to cis-aconitate(3-) (r_0302), EC 4.2.1.3
   citrate <-> cis-aconitate + H2O  (mitochondrion)
   Genes: ACO1
   Evidence: PMID 21623372

13. fumarase (r_0451), EC 4.2.1.2
   fumarate + H2O <-> (S)-malate  (mitochondrion)
   Genes: FUM1
   Evidence: PMID 9627400

14. malate dehydrogenase (r_0713), EC 1.1.1.37
   (S)-malate + NAD <-> H+ + NADH + oxaloacetate  (mitochondrion)
   Genes: MDH1
   Evidence: PMID 9175438

15. fumarate reductase (r_0454), EC 1.3.1.6
   FADH2 + fumarate <-> FAD + H+ + succinate  (mitochondrion)
   Genes: FRD1
   Evidence: PMID 22672422, 8946166, 9587404
   Note: model.S(606,350) curated (PR #222)

16. succinate dehydrogenase (ubiquinone-6) (r_1021), EC 1.3.5.1
   succinate + ubiquinone-6 <-> fumarate + ubiquinol-6  (mitochondrion)
   Genes: (SDH4 and SDH9 and SDH3 and SDH2) or (SDH4 and SDH3 and SDH1 and SDH2) or (SHH4 and SDH9 and SDH3 and SDH2)
   Evidence: PMID 9929002

Genes: ACO1, CIT1, CIT3, CIT2, FUM1, FRD1, IDP2, MDH1, MDH2, KGD2, LPD1, KGD1, KGD4, SDH4, SDH9, SDH3, SDH2, SDH1, SHH4, IDP1